Reactions with no subsystem in Stenotrophomonas maltophilia
Subsystem of 40324.967 (emmamglass/ProbioticsAndWomensHealth), a genome-scale metabolic model of Stenotrophomonas maltophilia. It holds 100 reactions and 210 genes.
Identifiers like buj:BurJV3_1068 are KEGG genes, often of other species, which seem to stand in for this genome's matching genes.

1. Malate Oxidase (rxn20161_c), EC 1.1.3.3
   O2 + L-Malate => H2O2 + Oxaloacetate  (cytosol)
   Genes: buj:BurJV3_1068 or acti:UA75_05545

2. N-Acetylmuramoyl-Ala amidohydrolase (rxn02875_c), EC 3.5.1.28
   N-Acetylmuramoyl-Ala + H2O <=> N-Acetyl-D-muramoate + L-Alanine  (cytosol)
   Genes: smz:SMD_0107 or paru:CYR75_02740 or pep:AQ505_07115 or dov:DSCO28_44340 or jeh:EJN90_06415 or dai:Desaci_4658 or dmt:DESME_15625 or ssr:SALIVB_1124 or non:NOS3756_29020 or cpor:BED41_10380 or ded:DHBDCA_p2906 or sten:CCR98_07015 or roc:HF520_02550 or vcc:FAZ90_14085 or smz:SMD_2901

3. Protein biosynthesis (protein_rxn)
   0.5 L-Alanine + 0.25 L-Arginine + 0.5 L-Asparagine + 0.5 L-Aspartate + 0.05 L-Cysteine + 0.25 L-Glutamine + 0.5 L-Glutamate + 0.5 Glycine + 0.05 L-Histidine + 0.5 L-Isoleucine + 0.5 L-Leucine + 0.5 L-Lysine + 0.25 L-Methionine + 0.5 L-Phenylalanine + 0.25 L-Proline + 0.5 L-Serine + 0.5 L-Threonine + 0.05 L-Tryptophan + 0.25 L-Tyrosine + 0.5 L-Valine + H2O + 20 ATP => Protein biosynthesis + 20 ADP + 20 Phosphate  (cytosol)

4. Biomass Reaction (biomass_GmNeg)
   0.4 Protein biosynthesis + 0.15 RNA transcription + 0.05 DNA replication + 0.05 Lipid + 0.2 Cofactor Pool + 20 H2O + 20 ATP => Biomass + 20 ADP + 20 Phosphate  (cytosol)

5. (S)-2-Acetolactate pyruvate-lyase (carboxylating) (rxn34626_c), EC 2.2.1.6
   2-Hydroxyethyl-ThPP + Pyruvate <=> TPP + (2S)-2-hydroxy-2-methyl-3-oxobutanoate  (cytosol)
   Genes: stes:MG068_17180 or rub:GBA63_11955 or smz:SMD_2012 or buj:BurJV3_3364

6. (S)-2-Aceto-2-hydroxybutanoate pyruvate-lyase (carboxylating) (rxn31792_c), EC 2.2.1.6
   2-Oxobutyrate + 2-Hydroxyethyl-ThPP <=> 2-Aceto-2-hydroxybutanoate + TPP  (cytosol)
   Genes: stes:MG068_17180 or rub:GBA63_11955 or smz:SMD_2012 or buj:BurJV3_3364

7. 2-Acetolactate pyruvate-lyase (carboxylating) (rxn33391_c), EC 2.2.1.6
   Pyruvate + 2-Hydroxyethyl-ThPP <=> TPP + ALCTT  (cytosol)
   Genes: stes:MG068_17180 or rub:GBA63_11955 or smz:SMD_2012

8. Pled (rxn26310_c), EC 2.7.7.65
   2 GTP <=> 2 PPi + cdiGMP + 2 H+  (cytosol)
   Genes: dwd:DSCW_56680 or mpli:E1742_07095 or wsu:WS0344 or gba:J421_2715 or cmb:CSW64_09650 or pca:Pcar_1225 or ros:CTJ15_09545 or dao:Desac_1272 or azt:TSH58p_22880 or buj:BurJV3_1182 or azl:AZL_020630 or gao:A2G06_00385 or scl:sce2847 or pprf:DPRO_1663 or sus:Acid_4616 or rbs:RHODOSMS8_01342 or ali:AZOLI_0976 or ase:ACPL_3942 or beba:BWI17_17750 or dto:TOL2_C38020 or sat:SYN_00875 or masw:AM586_19380 or acii:C4901_04150 or ppsc:EHS13_20670 or acp:A2cp1_1566 or pcay:FRD00_13100 or mbu:Mbur_2108 or cfus:CYFUS_004384 or let:O77CONTIG1_02392 or bsed:DN745_08300 or paco:AACT_2886 or acaa:ACAN_1381 or rht:NT26_1293 or rcp:RCAP_rcc02634 or ttc:FOKN1_3059 or obt:OPIT5_25075 or mac:MA_2445 or micg:GJV80_17860 or glo:Glov_1760 or mag:amb3451 or ctm:Cabther_A2208 or dwd:DSCW_34400 or seds:AAY24_11500 or sros:BBH56_03060 or acp:A2cp1_0150 or lsd:EMK97_18055 or msd:MYSTI_04949 or psl:Psta_1656 or din:Selin_1616 or ade:Adeh_0132 or mesm:EJ066_26450 or scu:SCE1572_17430 or ank:AnaeK_3557 or vin:AKJ08_0750

9. Phosphodiesterase (Misleading) (rxn26073_c), EC 3.1.4.52
   H2O + cdiGMP <=> 5'-Phosphoguanylyl(3'->5')guanosine + H+  (cytosol)
   Genes: lbq:CKQ53_14005 or vas:GT360_09370 or efe:EFER_1580 or ksc:CD178_02739 or amal:I607_15875 or sks:FCN78_13890 or cak:Caul_4493 or eco:b0315 or pzu:PHZ_c0552

10. Monocarboxylic acid amide amidohydrolase (rxn06522_c), EC 3.5.1.4
   Monocarboxylic acid amide + H2O <=> Carboxylic acid + NH3  (cytosol)
   Genes: vei:Veis_0353 or lagg:B0E33_10030 or fbt:D770_25305 or buj:BurJV3_0792

11. O3-Acetyl-L-serine acetate-lyase (adding hydrogen sulfide) (rxn33241_c), EC 2.5.1.47, 2.5.1.49
   H2S2O3 + O-Acetyl-L-serine + trdrd <=> Sulfite + L-Cysteine + trdox + Acetate + H+  (cytosol)
   Genes: buj:BurJV3_3535 or pfla:Pflav_073950 or stes:MG068_16215

12. acetyl-[acyl-carrier-protein]: malonateS-[acyl-carrier-protein]transferase (rxn14087_c), EC 2.3.1.187
   Malonate + H+ + Acetyl-ACP <=> Acetate + Malonyl-acyl-carrierprotein-  (cytosol)
   Genes: smz:SMD_1153

13. Hydrogen Sulfide Nadp Oxidoreductase (rxn31408_c)
   3 H2O + NADP + H2S <=> NADPH + 5 H+ + Sulfite  (cytosol)
   Genes: sml:Smlt2763 or xtn:FD63_01440 or dac:Daci_0530 or sml:Smlt1138 or buj:BurJV3_3668 or rpc:RPC_0660

14. O-Succinylhomoserine (Thiol)-Lyase (rxn32907_c), EC 2.5.1.48
   L-Cysteine + O-Succinyl-L-homoserine => Succinate + H+ + Cystathionine  (cytosol)
   Genes: smz:SMD_3202

15. Cyanoglycoside glucohydrolase (rxn32425_c), EC 3.2.1.21
   Cyanoglycoside + H2O <=> Cyanohydrin + D-Glucose  (cytosol)
   Genes: lpk:LACPI_0678 or sml:Smlt0449 or smz:SMD_2232 or xhy:FZ025_16700 or now:GBF35_11770 or noa:BKM31_32915 or stes:MG068_12405 or smz:SMD_2237 or ceg:D0C16_11195 or bis:DXK01_002960

16. B-Galactosidase (rxn29965_c), EC 3.2.1.108, 3.2.1.23
   Galactose + D-Glucose => LACT + H2O  (cytosol)
   Genes: para:BTO02_30470

17. 2-dehydro-L-idonate:NADP+ 5-oxidoreductase (rxn15833_c), EC 1.1.1.274
   2-Dehydro-D-galactonate + NADP <=> 2,5-diketo-D-gluconate + NADPH + H+  (cytosol)
   Genes: cauf:CSW63_02940

18. rxn02425 (rxn02425_c)
   L-methylmalonyl-CoA + H2O => Methylmalonate + CoA + H+  (cytosol)
   Genes: ssyi:EKG83_43650

19. Cytochrome C Oxidase (rxn33884_c), EC 1.7.2.1, 1.9.3.1
   4 Cytochrome c2+ + O2 + 4 H+ <=> 4 Cytochrome c3+ + 2 H2O  (cytosol)
   Genes: hhy:Halhy_4875 or sml:Smlt0428 or sten:CCR98_01840 or sml:Smlt0429 or rhj:HZY79_01585 or mvs:MVIS_2677 or kyr:CVV65_03700

20. NADH:(quinone-acceptor) oxidoreductase (rxn06429_c), EC 1.6.5.2
   Vitamin K + NADH + H+ <=> Reduced Vitamin K + NAD  (cytosol)
   Genes: smt:Smal_0715 or esj:SJ05684_b55300 or dgi:Desgi_2643 or sml:Smlt4235 or dat:HRM2_16600

21. ATP:adenylylsulfate 3'-phosphotransferase (rxn03372_c), EC 2.7.1.25
   Adenylylselenate + ATP <=> 3'-Phosphoadenylylselenate + ADP + H+  (cytosol)
   Genes: fer:FNB15_04195 or nio:NITINOP_1277 or pmob:HG718_01310 or rpd:RPD_1153 or brq:CIT40_27720 or sno:Snov_3279

22. 3'(2'),5'-BISPHOSPHATE-NUCLEOTIDASE-RXN (rxn32810_c), EC 3.1.3.7
   Adenosine 3-5-bisphosphate + H2O => Phosphate + AMP  (cytosol)
   Genes: buj:BurJV3_3107 or dal:Dalk_2742 or kst:KSMBR1_2007

23. R05659 (rxn15544_c)
   2-Inosose => D-2,3-Diketo 4-deoxy-epi-inositol + H2O  (cytosol)
   Genes: bvv:BHK69_09730 or dei:C4375_19180

24. ATP:N-acetyl-D-glucosamine 1-phosphotransferase (rxn15882_c), EC 2.7.1.162
   N-Acetyl-beta-D-glucosamine + ATP <=> 2-acetamido-2-deoxy-1-O-phosphonato-alpha-D-glucopyranose + ADP + H+  (cytosol)
   Genes: mbas:ALGA_0544 or sten:CCR98_05240 or bbk:BARBAKC583_1355

25. N-acyl-L-homoserine-lactone lactonohydrolase (rxn14399_c), EC 3.1.1.81
   N-Acyl-L-homoserine lactone + H2O <=> N-Acyl-L-homoserine + H+  (cytosol)
   Genes: adt:APT56_16880 or hlc:CHINAEXTREME02440

26. Fructokinase (rxn33497_c), EC 2.7.1.1, 2.7.1.4
   ATP + D-Fructose <=> ADP + H+ + D-fructose-6-phosphate  (cytosol)
   Genes: smz:SMD_1967

27. Aconitate Hydratase, Glyoxysome (rxn35518_c), EC 4.2.1.3
   Citrate <=> Isocitrate  (cytosol)
   Genes: sml:Smlt2241 or smz:SMD_2025 or hyf:DTO96_101282 or psal:PSLF89_601

28. 2-Propyn-1-al:NAD+ oxidoreductase (rxn32956_c), EC 1.2.1.3
   2-Propyn-1-al + H2O + NAD <=> Propynoate + NADH + 2 H+  (cytosol)
   Genes: sml:Smlt2132 or sld:T261_0279 or bxe:Bxe_A0172

29. menaquinol:O2 oxidoreductase (H+-transporting) (rxn16334_c), EC 1.10.3.12
   O2 + 2 Menaquinol <=> 2 H2O + 2 mql7  (cytosol)
   Genes: ble:BleG1_2123 or bfm:BP422_01230 or cohn:KCTCHS21_56640

30. (5-L-Glutamyl)-Peptide:Se-Methylselenocysteine 5-Glutamyltransferase (rxn06817_c), EC 2.3.2.2
   Se-Methylselenocysteine + (5-L-Glutamyl)-peptide <=> 5-L-Glutamyl-Se-methylselenocysteine + Peptide  (cytosol)
   Genes: smz:SMD_1750 or buj:BurJV3_3361

31. gamma-glutamyltranspeptidase family protein (rxn31675_c), EC 2.3.2.2
   Leukotriene C4 + H2O <=> LTD4 + 2-Aminoglutaric acid  (cytosol)
   Genes: smz:SMD_1750 or buj:BurJV3_3361

32. Gamma Glutamyl Beta Aminopropiononitrile Amidohydrolase (rxn31443_c)
   2-Aminoglutaric acid + H+ + L-3-Cyanoalanine => gamma-Glutamyl-3-aminopropiononitrile + H2O + CO2  (cytosol)
   Genes: smz:SMD_1750 or buj:BurJV3_3361

33. tRNA-guanine:queuine tRNA-ribosyltransferase (rxn06485_c), EC 2.4.2.29
   Base Q + tRNA guanine <=> tRNA queuine + Guanine  (cytosol)
   Genes: smz:SMD_1809 or psf:PSE_3210

34. Dihydrolipoamide Dehydrogenase (rxn38078_c), EC 1.8.1.4
   NAD + Dihydrolipoamide <=> NADH + H+ + Lipoamide  (cytosol)
   Genes: stes:MG068_18210 or hale:G3A49_00100 or smz:SMD_2776

35. PYRUVATEDECARB-RXN (rxn38276_c), EC 1.2.4.1
   Lipoamide + Pyruvate + H+ => S-Acetyldihydrolipoamide + CO2  (cytosol)
   Genes: buj:BurJV3_3779 or sml:Smlt0490 or buj:BurJV3_1538 or stes:MG068_19390

36. 3-Methyl-2-Oxobutanoate:Lipoamide Oxidoreductase(Decarboxylating And Acceptor-2-Methylpropanoylating) (rxn30541_c), EC 1.2.4.4
   H+ + 3-Methyl-2-oxobutanoate + Lipoamide => S-(2-Methylpropionyl)-dihydrolipoamide + CO2  (cytosol)
   Genes: phm:PSMK_10410 or stes:MG068_13670

37. 2-oxoisovalerate dehydrogenase, putative / 3-methyl-2-oxobutanoate dehydrogenase, putative / branched-chain alpha-keto acid dehydrogenase E1 alpha subunit, putative (rxn31250_c), EC 1.2.4.4
   2-Oxo-3-methylvalerate + H+ + Lipoamide <=> S-(2-Methylbutanoyl)-dihydrolipoamide + CO2  (cytosol)
   Genes: phm:PSMK_10410 or stes:MG068_13670

38. Alpha-Amylase, Amy3, Putative / 1,4-Alpha-D-Glucan Glucanohydrolase, Putative (rxn31228_c), EC 3.2.1.1
   Starch <=> Dextrin  (cytosol)
   Genes: gct:GC56T3_2854 or smz:SMD_2307

39. Nicotinate Nucleotide Pyrophosphate Phosphoribosyltransferase Carboxylating (rxn31437_c)
   3 Quinolinate + H+ + 5 PRPP => 13 CO + 6 PPi + 3 Nicotinate ribonucleotide  (cytosol)
   Genes: stes:MG068_06890

40. CTP:tRNA cytidylyltransferase (rxn16221_c), EC 2.7.7.72
   tRNA with a 3' cytidine + CTP <=> tRNA with a 3' CC + PPi + H+  (cytosol)
   Genes: mkc:kam1_162 or sml:Smlt4008

41. ATP:tRNA adenylyltransferase (rxn16223_c), EC 2.7.7.72
   tRNA with a 3' CC + ATP <=> tRNA with a 3' CCA end + PPi + H+  (cytosol)
   Genes: mkc:kam1_162 or sml:Smlt4008

42. ethanol:quinone oxidoreductase (rxn16323_c), EC 1.1.5.5
   Ethanol + Q <=> Acetaldehyde + QH2  (cytosol)
   Genes: daa:AKL17_3963

43. 7,8-Dihydrobiopterin:NADP+ oxidoreductase (rxn02132_c), EC 1.1.1.153
   7,8-Dihydrobiopterin + NADP <=> Sepiapterin + NADPH + H+  (cytosol)
   Genes: hoh:Hoch_4302

44. rxn03282 (rxn03282_c), EC 1.1.1.1
   5beta-Cholestane-3alpha,7alpha,26-triol + NAD <=> NADH + H+ + 3alpha,7alpha-Dihydroxy-5beta-cholestan-26-al  (cytosol)
   Genes: reh:H16_B1699

45. 3alpha,7alpha-Dihydroxy-5beta-cholestan-26-al:NAD+ oxidoreductase (rxn33557_c), EC 1.2.1.3
   3alpha,7alpha-Dihydroxy-5beta-cholestan-26-al + H2O + NAD <=> 3alpha,7alpha-Dihydroxy-5beta-cholestanate + NADH + 2 H+  (cytosol)
   Genes: sml:Smlt2132 or sld:T261_0279 or bxe:Bxe_A0172

46. dTDPglucose 4-epimerase (rxn32605_c), EC 5.1.3.2
   dTDPglucose <=> dTDP-galactose  (cytosol)
   Genes: dlu:A6035_11985 or buj:BurJV3_3581

47. 1.3.1.10-RXN (rxn37889_c), EC 1.3.1.104, 1.3.1.39
   Acyl-[acyl-carrier protein] + NADP <=> trans-2,3-Dehydroacyl-[acyl-carrier protein] + NADPH + H+  (cytosol)
   Genes: mrm:A7982_02081

48. Methanol Hydrogen Peroxide Oxidoreductase (rxn31397_c), EC 1.11.1.21, 1.11.1.6, 1.11.1.7
   H2O2 + Methanol => 2 H2O + Formaldehyde  (cytosol)
   Genes: sml:Smlt3583 or buj:BurJV3_0288 or hda:BB347_06100 or stem:CLM74_06310

49. L-Phenylalanine,Tetrahydrobiopterin:Oxygen Oxidoreductase(4-Hydroxylating) (rxn04989_c), EC 1.14.16.1
   O2 + L-Phenylalanine + Tetrahydrobiopterin => L-Tyrosine + 4a-Hydroxytetrahydrobiopterin  (cytosol)
   Genes: buj:BurJV3_0031

50. 4a-hydroxytetrahydrobiopterin hydro-lyase (rxn03236_c), EC 4.2.1.96
   4a-Hydroxytetrahydrobiopterin <=> Dihydrobiopterin + H2O  (cytosol)
   Genes: sml:Smlt3243

51. Geranylgeranyl Reductase (rxn31424_c)
   Geranylgeranyl diphosphate + NADPH + 5 H+ <=> NADP + Phytyl diphosphate  (cytosol)
   Genes: plt:Plut_0016

52. (FeFe)-hydrogenase (rxn35454_c), EC 1.12.7.2, 1.12.99.-
   2 H+ + 2 Reducedferredoxin <=> 2 Oxidizedferredoxin + H2  (cytosol)
   Genes: emi:Emin_1130 or bih:BIP78_0246 or thg:TCELL_1277

53. rxn41598_c, EC 1.18.6.2
   12 Reduced-ferredoxins + 40 H2O + 40 ATP + N2 <=> 12 Oxidized-ferredoxins + 40 ADP + 40 Phosphate + 2 NH3 + 26 H+ + 3 H2  (cytosol)

54. ATP:sedoheptulose 1-phosphotransferase (rxn15430_c), EC 2.7.1.3
   beta-D-Sedoheptulose + ATP <=> Sedoheptulose 1-phosphate + ADP + H+  (cytosol)
   Genes: ghl:GM160_00165

55. 2-Methyl-3-oxopropanoate:NAD+ oxidoreductase (CoA-propanoylating) (rxn00671_c), EC 1.2.1.27
   3-Oxo-2-methylpropanoate + NAD + CoA <=> NADH + CO2 + Propionyl-CoA  (cytosol)
   Genes: sml:Smlt0264

56. [enzyme]-S-sulfanylcysteine:tRNA-uridine sulfurtransferase(ATP-hydrolysing) (rxn14132_c), EC 2.8.1.4
   tRNA uridine + C15812 + ATP <=> tRNA containing s2U + C15811 + PPi + AMP  (cytosol)
   Genes: buj:BurJV3_1976

57. Histidinol dehydrogenase (rxn28381_c), EC 1.1.1.23
   H2O + 2 NAD + L-Histidinol <=> 2 NADH + 3 H+ + L-Histidine  (cytosol)
   Genes: smz:SMD_1947

58. UDP-N-acetyl-D-glucosamine:protein-O-beta-N-acetyl-D-glucosaminyl transferase (rxn16520_c), EC 2.4.1.255
   [Protein]-L-serine + UDP-N-acetylglucosamine <=> [Protein]-3-O-(N-acetyl-D-glucosaminyl)-L-serine + UDP  (cytosol)
   Genes: abs:AZOBR_p1120033 or alb:AEB_P2985

59. Se-Adenosylselenohomocysteine hydrolase (rxn03378_c), EC 3.3.1.1
   Se-Adenosylselenohomocysteine + H2O <=> Selenohomocysteine + Adenosine  (cytosol)
   Genes: smz:SMD_0664 or stl:stu0293

60. L-Serine hydro-lyase (adding homocysteine) (rxn03380_c), EC 4.2.1.22
   Selenohomocysteine + L-Serine <=> Selenocystathionine + H2O  (cytosol)
   Genes: sml:Smlt0616

61. Selenocystathionine Lysteine-lyase (deaminating) (rxn03374_c), EC 4.4.1.1
   Selenocystathionine + H2O <=> NH3 + 2-Oxobutyrate + Selenocysteine  (cytosol)
   Genes: buj:BurJV3_0509

62. Atp:L-Selenomethione S-Adenosyltransferase (rxn03264_c), EC 2.5.1.6
   H2O + ATP + Selenomethionine <=> Se-Adenosylselenomethionine + Phosphate + PPi + H+  (cytosol)
   Genes: sml:Smlt0780

63. glutathione-disulfide reductase (rxn34789_c), EC 1.8.1.7
   NADH + H+ + Oxidized glutathione <=> NAD + 2 GSH  (cytosol)
   Genes: stes:MG068_14900

64. acetyl-CoA:phosphinothricin N-acetyltransferase (rxn15875_c), EC 2.3.1.183
   L-2-Amino-4-(hydroxymethylphosphinyl)butanoate + Acetyl-CoA <=> N-Acetylphinothricin + CoA + H+  (cytosol)
   Genes: ag:CAA35093

65. 4-(phosphonooxy)threonine:NAD oxidoreductase (rxn11663_c), EC 1.1.1.262
   NAD + 4-(Phosphonooxy)-threonine => NADH + CO2 + 3-Amino-2-oxopropyl phosphate  (cytosol)
   Genes: sml:Smlt0819 or rhj:HZY79_12550

66. Udp Glucose Nad 6 Oxidoreductase (rxn31394_c)
   H2O + NAD + UDP-glucose => NADH + 4 H+ + UDPglucuronate  (cytosol)
   Genes: buj:BurJV3_2631

67. Protein N6 Octanoyl Lysine Sulfur Sulfurtransferase (rxn31528_c)
   S-Adenosyl-L-methionine + 2 S + Protein N6-(octanoyl)lysine <=> Protein N6-(lipoyl)lysine + L-Methionine + H+ + 5'-Deoxyadenosine  (cytosol)
   Genes: sml:Smlt4046

68. 4-amino-4-deoxy-alpha-L-arabinopyranosyl ditrans,octacis-undecaprenyl phosphate:KDO2-lipid A 4-amino-4-deoxy-alpha-L-arabinopyranosyltransferase (rxn16623_c), EC 2.4.2.43
   kdo2-lipid a + Undecaprenyl phosphate alpha-L-Ara4N <=> alpha-Kdo-(2->4)-alpha-Kdo-(2->6)-[4-P-L-Ara4N]-lipid A + (2Z,6Z,10Z,14Z,18Z,22Z,26Z,30Z,34E,38E)-3,7,11,15,19,23,27,31,35,39,43-undecamethyltetratetraconta-2,6,10,14,18,22,26,30,34,38,42-undecaen-1-yl phosphate  (cytosol)
   Genes: dat:HRM2_18310

69. Undecaprenyl Phosphate-Alpha-L-Ara4N Transferase (rxn22826_c), EC 2.4.2.43
   Lipid IV(A) + Undecaprenyl phosphate alpha-L-Ara4N <=> Lipid IIA + (2Z,6Z,10Z,14Z,18Z,22Z,26Z,30Z,34E,38E)-3,7,11,15,19,23,27,31,35,39,43-undecamethyltetratetraconta-2,6,10,14,18,22,26,30,34,38,42-undecaen-1-yl phosphate  (cytosol)
   Genes: dat:HRM2_18310

70. Undecaprenyl Phosphate-Alpha-L-Ara4N Transferase (rxn22827_c), EC 2.4.2.43
   kdo2-lipid iva + Undecaprenyl phosphate alpha-L-Ara4N <=> 4'-alpha-L-Ara4N-alpha-KDO-(2->4)-alpha-KDO-(2->6)-lipid IVA + (2Z,6Z,10Z,14Z,18Z,22Z,26Z,30Z,34E,38E)-3,7,11,15,19,23,27,31,35,39,43-undecamethyltetratetraconta-2,6,10,14,18,22,26,30,34,38,42-undecaen-1-yl phosphate  (cytosol)
   Genes: dat:HRM2_18310

71. Plastoquinol:oxidized-plastocyanin oxidoreductase (rxn12059_c), EC 1.10.9.1
   Plastoquinol-9 + 2 Oxidized plastocyanin <=> Plastoquinone A + 2 Reduced plastocyanin + 2 H+  (cytosol)
   Genes: lpil:LIP_1344

72. Plastoquinol:oxidized-plastocyanin oxidoreductase (rxn11995_c), EC 1.10.9.1
   Plastoquinol-1 + 2 Oxidized plastocyanin <=> Plastoquinone-1 + 2 H+ + 2 Reduced plastocyanin  (cytosol)
   Genes: lpil:LIP_1344

73. Glucose 6-Phosphate Dehydrogenase (G6P-A) (rxn35355_c), EC 1.1.1.49
   NADP + 6-O-phosphonato-alpha-D-glucopyranose <=> NADPH + H+ + 6-phospho-D-glucono-1-5-lactone  (cytosol)
   Genes: stes:MG068_07835

74. Glycodeoxycholate amidohydrolase (rxn03094_c), EC 3.5.1.24
   Glycodeoxycholate + H2O <=> Deoxycholate + Glycine  (cytosol)
   Genes: maad:AZF01_05250

75. Taurodeoxycholate amidohydrolase (rxn03095_c), EC 3.5.1.24
   Taurodeoxycholate + H2O <=> Taurine + Deoxycholate  (cytosol)
   Genes: maad:AZF01_05250

76. CDP-Diacylglycerol pyrophostatase (n-C16:0) (rxn08202_c), EC 3.6.1.26
   CDP-1,2-dihexadecanoylglycerol + H2O <=> 1,2-dihexadecanoyl-sn-glycerol 3-phosphate + CMP + H+  (cytosol)

77. palmitoyl-1-acylglycerol-3-phosphate O-acyltransferase (rxn10211_c), EC 2.3.1.51
   1-hexadecanoyl-sn-glycerol 3-phosphate + Palmitoyl-CoA <=> CoA + 1,2-dihexadecanoyl-sn-glycerol 3-phosphate  (cytosol)

78. diacylglycerol kinase (n-C16:0) (rxn34879_c), EC 2.7.1.107
   ATP + 1,2-Diacyl-sn-glycerol dihexadecanoyl <=> ADP + 1,2-dihexadecanoyl-sn-glycerol 3-phosphate  (cytosol)

79. myristoyl-glycerol-3-phosphate O-acyltransferase (rxn10203_c), EC 2.3.1.15
   Glycerol-3-phosphate + Myristoyl-CoA <=> 1-tetradecanoyl-sn-glycerol 3-phosphate + CoA  (cytosol)

80. myristoyl-1-acylglycerol-3-phosphate O-acyltransferase (rxn10212_c), EC 2.3.1.51
   H+ + Myristoyl-CoA + 1-tetradecanoyl-sn-glycerol 3-phosphate <=> CoA + 1,2-ditetradecanoyl-sn-glycerol 3-phosphate  (cytosol)

81. CDP-diacylglycerol synthetase (n-C14:0) (rxn08307_c), EC 2.7.7.41
   1,2-ditetradecanoyl-sn-glycerol 3-phosphate + CTP <=> PPi + H+ + CDP-1,2-ditetradecanoylglycerol  (cytosol)

82. Phosphatidylglycerol synthase (n-C14:0) (rxn09109_c), EC 2.7.8.5
   CDP-1,2-ditetradecanoylglycerol + Glycerol-3-phosphate <=> CMP + Phosphatidylglycerophosphate ditetradecanoyl  (cytosol)

83. Lipid composition (lipid_rxn)
   0.005 Phosphatidylglycerophosphate ditetradecanoyl + 0.005 Phosphatidylglycerophosphate dihexadecanoyl + 0.005 Diglucosyl-1,2 dimyristoylglycerol + 0.005 Monoglucosyl-1,2 dimyristoylglycerol + 0.005 Phosphatidylglycerol dioctadecanoyl + 0.005 Diglucosyl-1,2 dipalmitoylglycerol + 0.005 Monoglucosyl-1,2 dipalmitoylglycerol => Lipid  (cytosol)

84. Phosphatidate phosphatase (n-C14:0) (rxn09063_c), EC 3.1.3.4
   H2O + 1,2-ditetradecanoyl-sn-glycerol 3-phosphate <=> Phosphate + H+ + 1,2-Diacyl-sn-glycerol ditetradecanoyl  (cytosol)

85. myristoyl-UDP-glucosyltransferase (monoglucosyl) (rxn10281_c)
   1,2-Diacyl-sn-glycerol ditetradecanoyl + UDP-glucose <=> UDP + Monoglucosyl-1,2 dimyristoylglycerol  (cytosol)

86. myristoyl-UDP-glucosyltransferase (diglucosyl) (rxn10272_c)
   UDP-glucose + Monoglucosyl-1,2 dimyristoylglycerol <=> UDP + Diglucosyl-1,2 dimyristoylglycerol  (cytosol)

87. Sodium Pump (rxn18910_c), EC 3.6.3.9, 7.2.2.l
   H2O [extracellular] + ATP [cytosol] + 2 K+ [extracellular] + 3 Na+ [extracellular] <=> 2 K+ [cytosol] + 3 Na+ [cytosol] + ADP [cytosol] + Phosphate [cytosol] + H+ [cytosol]

88. palmitoyl-UDP-glucosyltransferase (monoglucosyl) (rxn10280_c)
   1,2-Diacyl-sn-glycerol dihexadecanoyl + UDP-glucose <=> UDP + Monoglucosyl-1,2 dipalmitoylglycerol  (cytosol)

89. palmitoyl-UDP-glucosyltransferase (diglucosyl) (rxn10271_c)
   Monoglucosyl-1,2 dipalmitoylglycerol + UDP-glucose <=> Diglucosyl-1,2 dipalmitoylglycerol + UDP  (cytosol)

90. RNA transcription (rna_rxn)
   0.5 CTP + 0.5 UTP + 2 ATP + 0.5 GTP + H2O => RNA transcription + 2 ADP + 2 Phosphate + PPi  (cytosol)

91. Glycerol-3-Phosphate: Acyl-Coa Acyltransferase (16:0) (rxn10202_c), EC 2.3.1.15
   H+ + Glycerol-3-phosphate + Palmitoyl-CoA <=> CoA + 1-hexadecanoyl-sn-glycerol 3-phosphate  (cytosol)

92. Phosphatidylglycerol synthase (n-C16:0) (rxn09111_c), EC 2.7.8.5
   Glycerol-3-phosphate + CDP-1,2-dihexadecanoylglycerol <=> CMP + Phosphatidylglycerophosphate dihexadecanoyl  (cytosol)

93. DNA replication (dna_rxn)
   dATP + 0.5 dCTP + TTP + 0.5 dGTP + 4 ATP + H2O => DNA replication + 4 ADP + 4 Phosphate + PPi  (cytosol)

94. Cofactor Pool (cofactor_rxn)
   0.005 BIOT + 0.005 PAN + 0.005 Pyridoxol + 0.005 Folate + 0.005 Nicotinamide + 0.005 ABEE + 0.005 Riboflavin + 0.005 Thiamin + 0.005 Co2+ + 0.005 Mn2+ + 0.005 Mg + 0.005 Na+ + 0.005 Ca2+ + 0.005 Fe2+ + 0.005 K+ + 0.005 Cl- + 0.005 Acetyl-CoA + 0.0005 CoA + 0.0005 FAD + 0.005 NAD + 0.005 NADH + 0.005 NADP + 0.005 NADPH + 0.005 ATP + 0.005 ADP + 0.5 Phosphate + 0.005 PPi + 0.005 GTP + 0.005 GDP => Cofactor Pool  (cytosol)

95. Acetyl-Coa Carboxylase (Biotin-Dependent) (rxn34705_c), EC 6.4.1.2
   Carboxybiotin-carboxyl-carrier protein + Acetyl-CoA <=> Holo-[carboxylase] + Malonyl-CoA  (cytosol)
   Genes: buj:BurJV3_2866 or sml:Smlt1490

96. fatty-acyl-CoA synthase (n-C18:0CoA) (rxn09427_c)
   2 NADPH + 3 H+ + Malonyl-CoA + Palmitoyl-CoA => H2O + 2 NADP + CoA + CO2 + strcoa  (cytosol)

97. stearoyl-1-acylglycerol-3-phosphate O-acyltransferase (rxn10213_c), EC 2.3.1.51
   strcoa + 1-octadecanoyl-sn-glycerol 3-phosphate + H+ <=> 1,2-dioctadecanoyl-sn-glycerol 3-phosphate + CoA  (cytosol)

98. cardiolipin hydrolase (periplasm, n-C18:0) (rxn08224_c)
   cardiolipin tetraoctadecanoyl + H2O <=> 1,2-dioctadecanoyl-sn-glycerol 3-phosphate + Phosphatidylglycerol dioctadecanoyl  (cytosol)

99. cardiolipin synthase (periplasmic, n-C18:0) (rxn08231_c)
   2 Phosphatidylglycerol dioctadecanoyl <=> cardiolipin tetraoctadecanoyl + Glycerol  (cytosol)

100. biotin carboxylase (rxn34708_c), EC 6.3.4.14
   ATP + H2CO3 + Holo-[carboxylase] <=> ADP + Phosphate + H+ + Carboxybiotin-carboxyl-carrier protein  (cytosol)
   Genes: nml:Namu_1728 or smz:SMD_3835